# Acarbose and validamycin biosynthesis - Agrococcus sp. SL85
KEGG pathway agrs00525
Organism: Agrococcus sp. SL85 (Prokaryotes > Bacteria > Actinomycetota > Agrococcus)
Projected from a reference pathway through KEGG orthologs, so not all of it need apply to this organism.
Only part of this genome's gene assignments is listed here.
Class: Metabolism > Biosynthesis of other secondary metabolites

Reactions:
  dTDP-glucose => dTDP-4-oxo-6-deoxy-D-glucose. dTDP-glucose <=> dTDP-4-oxo-6-deoxy-D-glucose + H2O (R06513, EC 4.2.1.46). Catalysed by dTDP-glucose 4,6-dehydratase: rfbB (OVA14_07680).
